Methane metabolism in Bacillus cereus AH820
Subsystem of AGORA2 Bacillus cereus AH820, a genome-scale metabolic model of Bacillus cereus AH820, version 2.01. It holds 5 reactions and 4 genes.

reaction | equation | compartment | EC | gene rule | PMID
FALDGAT: alpha,beta-Dihydroxyethyl-TPP:formaldehyde glycolaldehydetransferase | alpha,beta-Dihydroxyethyl-ThDP + formaldehyde <-> glycerone + H+ + Thiamine diphosphate | cytosol | - | WP_000366447.1 | -
X5PGAT: D-Xylulose-5-phosphate:formaldehyde glycolaldehydetransferase | formaldehyde + D-xylulose 5-phosphate(2-) <-> glycerone + Glyceraldehyde 3-phosphate | cytosol | - | WP_000366447.1 | -
FALDH2: formaldehyde dehydrogenase | hydroxymethylglutathione + NAD+ <-> S-formylglutathionate(1-) + H+ + NADH | cytosol | 1.1.1, 1.1.1.284 | BCAH820_RS28530 | -
SHMGTyOX: S-(hydroxymethyl)glutathione:NADP+ oxidoreductase | S-(hydroxymethyl)glutathione(1-) + NADP+ <-> S-formylglutathionate(1-) + H+ + NADPH | cytosol | 1.1.1.284 | WP_000649079.1 or BCAH820_RS28530 | -
MTHMOR: 5,10-Methylenetetrahydromethanopterin: NADP+ Oxidoreductase | 5,10-Methylenetetrahydromethanopterin + NADP+ <-> 5,10-Methenyl-5,6,7,8-tetrahydromethanopterin + NADPH | cytosol | - | WP_000259550.1 | -

Genes: WP_000366447.1, BCAH820_RS28530, WP_000259550.1, WP_000649079.1